Lactobacillus plantarum strain FlyG7.1.6 (Tjmoutinho/Lactobacillus): One carbon pool by folate
Organism: Lactiplantibacillus plantarum
11 reactions and 8 genes.
The model file names no subsystems; reactions are grouped by the subsystem or pathway that their identifiers have in BiGG, VMH, KEGG or MetaCyc, so a group may be only a fragment of its pathway.

1. 5-methyltetrahydrofolate:NADP+ oxidoreductase (rxn00910_c), EC 1.5.1.20
   NADP + 5-Methyltetrahydrofolate <=> NADPH + H+ + 5-10-Methylenetetrahydrofolate  (cytosol)
   Genes: 1590_._618_._peg_._3380

2. 5,10-methylenetetrahydrofolate:NADP+ oxidoreductase (rxn00907_c), EC 1.5.1.5
   NADP + 5-10-Methylenetetrahydrofolate <=> NADPH + 5-10-Methenyltetrahydrofolate  (cytosol)
   Genes: 1590_._618_._peg_._103 and 1590_._618_._peg_._103

3. 5,10-Methenyltetrahydrofolate 5-hydrolase(decyclizing) (rxn01211_c), EC 3.5.4.9
   H2O + 5-10-Methenyltetrahydrofolate <=> H+ + 10-Formyltetrahydrofolate  (cytosol)
   Genes: 1590_._618_._peg_._277 or (1590_._618_._peg_._103 and 1590_._618_._peg_._103)

4. Formate:tetrahydrofolate ligase (ADP-forming) (rxn00690_c), EC 6.3.4.3
   ATP + Formate + Tetrahydrofolate <=> ADP + Phosphate + 10-Formyltetrahydrofolate  (cytosol)
   Genes: 1590_._618_._peg_._277

5. rxn03005 (rxn03005_c), EC 2.1.2.2
   2 H+ + Tetrahydrofolate + N-Formyl-GAR <=> H2O + 5-10-Methenyltetrahydrofolate + GAR  (cytosol)
   Genes: 1590_._618_._peg_._2606

6. S-Aminomethyldihydrolipoylprotein:(6S)-tetrahydrofolate aminomethyltransferase (ammonia-forming) (rxn01652_c), EC 2.1.2.10
   H2O + 5-10-Methenyltetrahydrofolate <=> H+ + 5-Formyltetrahydrofolate  (cytosol)
   Genes: 1590_._618_._peg_._2606

7. 5-Formyltetrahydrofolate:L-glutamate N-formiminotransferase (rxn02283_c), EC 2.1.2.5
   L-Glutamate + 5-Formyltetrahydrofolate <=> H+ + Tetrahydrofolate + N-Formyl-L-glutamate  (cytosol)
   Genes: 1590_._618_._peg_._120 or 1590_._618_._peg_._121

8. 5,6,7,8-Tetrahydrofolate:NADP+ oxidoreductase (rxn00686_c), EC 1.5.1.3
   NADP + Tetrahydrofolate <=> NADPH + H+ + Dihydrofolate  (cytosol)
   Genes: 1590_._618_._peg_._358

9. Dihydrofolate:NADP+ oxidoreductase (rxn01602_c), EC 1.5.1.3
   NADP + Dihydrofolate <=> NADPH + H+ + Folate  (cytosol)
   Genes: 1590_._618_._peg_._358

10. 5-Formyltetrahydrofolate cyclo-ligase (ADP-forming) (rxn01653_c), EC 6.3.3.2
   ATP + 5-Formyltetrahydrofolate => ADP + Phosphate + 5-10-Methenyltetrahydrofolate  (cytosol)
   Genes: 1590_._618_._peg_._74

11. 5-methyltetrahydrofolate:NAD+ oxidoreductase (rxn04954_c), EC 1.5.1.20
   NAD + 5-Methyltetrahydrofolate <=> NADH + H+ + 5-10-Methylenetetrahydrofolate  (cytosol)
   Genes: 1590_._618_._peg_._3380

Genes: 1590_._618_._peg_._3380, 1590_._618_._peg_._103, 1590_._618_._peg_._120, 1590_._618_._peg_._121, 1590_._618_._peg_._277, 1590_._618_._peg_._74, 1590_._618_._peg_._2606, 1590_._618_._peg_._358